Lysine biosynthesis in Brachypodium distachyon
Subsystem of Brachypodium_distachyon_SEED_model (dengxiao01/model_contorl), a genome-scale metabolic model of Brachypodium distachyon. It holds 5 reactions and 6 genes.
The model file names no subsystems; reactions are grouped by the subsystem or pathway that their identifiers have in BiGG, VMH, KEGG or MetaCyc, so a group may be only a fragment of its pathway.

1. LL-2,6-Diaminoheptanedioate 2-epimerase (rxn01974_d0), EC 5.1.1.7
   LL-2,6-Diaminopimelate <-> meso-2,6-Diaminopimelate  (stroma_0)
   Genes: unknown gene

2. meso 2 6 diaminoheptanedioate carboxy lyase L lysine forming d0 (rxn00313_d0), EC 4.1.1.20
   H+ + meso-2,6-Diaminopimelate -> CO2 + L-Lysine  (stroma_0)
   Genes: Bradi3g11130.1

3. LL-2,6-diaminoheptanedioate:2-oxoglutarate aminotransferase (rxn07441_d0), EC 2.6.1.83
   2-Oxoglutarate + LL-2,6-Diaminopimelate <-> H2O + L-Glutamate + H+ + tetrahydrodipicolinate  (stroma_0)
   Genes: Bradi1g21440.1 or Bradi1g47650.1 or Bradi1g71530.1

4. 2,3,4,5-Tetrahydrodipicolinate:NAD+ oxidoreductase (rxn02928_d0), EC 1.3.1.26
   NAD + tetrahydrodipicolinate <-> NADH + H+ + Dihydrodipicolinate  (stroma_0)
   Genes: Bradi1g68380.1 or Bradi1g77400.1

5. 2,3,4,5-Tetrahydrodipicolinate:NADP+ oxidoreductase (rxn02929_d0), EC 1.3.1.26
   NADP + tetrahydrodipicolinate <-> NADPH + H+ + Dihydrodipicolinate  (stroma_0)
   Genes: Bradi1g68380.1 or Bradi1g77400.1

Genes: Bradi3g11130.1, Bradi1g68380.1, Bradi1g77400.1, Bradi1g21440.1, Bradi1g47650.1, Bradi1g71530.1